Terpenoid backbone biosynthesis - Klebsiella michiganensis KCTC 1686
KEGG pathway kox00900
Organism: Klebsiella michiganensis KCTC 1686 (Prokaryotes > Bacteria > Enterobacteria > Klebsiella)
Projected from a reference pathway through KEGG orthologs, so not all of it need apply to this organism.
Class: Metabolism > Metabolism of terpenoids and polyketides

Terpenoids, also known as isoprenoids, are a large class of natural products consisting of isoprene (C5) units. There are two biosynthetic pathways, the mevalonate pathway and the non-mevalonate pathway or the MEP/DOXP pathway, for the terpenoid building blocks: isopentenyl diphosphate (IPP) and dimethylallyl diphosphate (DMAPP). The action of prenyltransferases then generates higher-order building blocks: geranyl diphosphate (GPP), farsenyl diphosphate (FPP), and geranylgeranyl diphosphate (GGPP), which are the precursors of monoterpenoids (C10), sesquiterpenoids (C15), and diterpenoids (C20), respectively. Condensation of these building blocks gives rise to the precursors of sterols (C30) and carotenoids (C40). The MEP/DOXP pathway is absent in higher animals and fungi, but in green plants the MEP/DOXP and mevalonate pathways co-exist in separate cellular compartments. The MEP/DOXP pathway, operating in the plastids, is responsible for the formation of essential oil monoterpenes and linalyl acetate, some sesquiterpenes, diterpenes, and carotenoids and phytol. The mevalonate pathway, operating in the cytosol, gives rise to triterpenes, sterols, and most sesquiterpenes.

C5 isoprenoid biosynthesis, non-mevalonate pathway (module M00096, complete in this genome)
1) D-Glyceraldehyde 3-phosphate + Pyruvate <=> 1-Deoxy-D-xylulose 5-phosphate. Pyruvate + D-Glyceraldehyde 3-phosphate <=> 1-Deoxy-D-xylulose 5-phosphate + CO2 (R05636, EC 2.2.1.7). Catalysed by 1-deoxy-D-xylulose-5-phosphate synthase: KOX_12605.
2) 1-Deoxy-D-xylulose 5-phosphate => 2-C-Methyl-D-erythritol 4-phosphate. 2-C-Methyl-D-erythritol 4-phosphate + NADP+ <=> 1-Deoxy-D-xylulose 5-phosphate + NADPH + H+ (R05688, EC 1.1.1.267). Catalysed by 1-deoxy-D-xylulose-5-phosphate reductoisomerase: KOX_11465.
3) 2-C-Methyl-D-erythritol 4-phosphate => 4-(Cytidine 5'-diphospho)-2-C-methyl-D-erythritol. 2-C-Methyl-D-erythritol 4-phosphate + CTP <=> 4-(Cytidine 5'-diphospho)-2-C-methyl-D-erythritol + Diphosphate (R05633, EC 2.7.7.60). Catalysed by 2-C-methyl-D-erythritol 4-phosphate cytidylyltransferase: ispD (KOX_01060).
4) 4-(Cytidine 5'-diphospho)-2-C-methyl-D-erythritol => 2-Phospho-4-(cytidine 5'-diphospho)-2-C-methyl-D-erythritol. 4-(Cytidine 5'-diphospho)-2-C-methyl-D-erythritol + ATP <=> 2-Phospho-4-(cytidine 5'-diphospho)-2-C-methyl-D-erythritol + ADP (R05634, EC 2.7.1.148). Catalysed by 4-diphosphocytidyl-2-C-methyl-D-erythritol kinase: ipk (KOX_23200).
5) 2-Phospho-4-(cytidine 5'-diphospho)-2-C-methyl-D-erythritol => 2-C-Methyl-D-erythritol 2,4-cyclodiphosphate. 2-Phospho-4-(cytidine 5'-diphospho)-2-C-methyl-D-erythritol <=> 2-C-Methyl-D-erythritol 2,4-cyclodiphosphate + CMP (R05637, EC 4.6.1.12). Catalysed by 2-C-methyl-D-erythritol 2,4-cyclodiphosphate synthase: ispF (KOX_01055).
6) 2-C-Methyl-D-erythritol 2,4-cyclodiphosphate => 1-Hydroxy-2-methyl-2-butenyl 4-diphosphate. 2-C-Methyl-D-erythritol 2,4-cyclodiphosphate + 2 Reduced ferredoxin <=> 1-Hydroxy-2-methyl-2-butenyl 4-diphosphate + H2O + 2 Oxidized ferredoxin (R08689, EC 1.17.7.1). Catalysed by (E)-4-hydroxy-3-methylbut-2-enyl-diphosphate synthase: ispG (KOX_27275). Alternatively: 1-Hydroxy-2-methyl-2-butenyl 4-diphosphate + H2O + Oxidized flavodoxin <=> 2-C-Methyl-D-erythritol 2,4-cyclodiphosphate + Reduced flavodoxin (R10859, EC 1.17.7.3). Catalysed by (E)-4-hydroxy-3-methylbut-2-enyl-diphosphate synthase: ispG.
7) 1-Hydroxy-2-methyl-2-butenyl 4-diphosphate => Isopentenyl diphosphate. 1-Hydroxy-2-methyl-2-butenyl 4-diphosphate + 2 Reduced ferredoxin + 2 H+ <=> Isopentenyl diphosphate + 2 Oxidized ferredoxin + H2O (R05884, EC 1.17.7.4). Catalysed by 4-hydroxy-3-methylbut-2-en-1-yl diphosphate reductase: ispH (KOX_10545).
8) Isopentenyl diphosphate <=> Dimethylallyl diphosphate (R01123, EC 5.3.3.2). Catalysed by isopentenyl-diphosphate Delta-isomerase: KOX_02365.

C10-C20 isoprenoid biosynthesis, bacteria (module M00364, complete in this genome)
1) Dimethylallyl diphosphate + Isopentenyl diphosphate => Geranyl diphosphate. Dimethylallyl diphosphate + Isopentenyl diphosphate <=> Diphosphate + Geranyl diphosphate (R01658, EC 2.5.1.1). Catalysed by farnesyl diphosphate synthase: KOX_12610.
2) Geranyl diphosphate + Isopentenyl diphosphate => trans,trans-Farnesyl diphosphate. Geranyl diphosphate + Isopentenyl diphosphate <=> Diphosphate + trans,trans-Farnesyl diphosphate (R02003, EC 2.5.1.10). Catalysed by farnesyl diphosphate synthase: KOX_12610.
3) trans,trans-Farnesyl diphosphate + Isopentenyl diphosphate => Geranylgeranyl diphosphate. Reaction R02061. No gene is listed for this step.

Further reactions
* Acetyl-CoA <=> Acetoacetyl-CoA. 2 Acetyl-CoA <=> CoA + Acetoacetyl-CoA (R00238, EC 2.3.1.9). Catalysed by acetyl-CoA C-acetyltransferase: KOX_01800, KOX_02110, KOX_02020.
* trans-Anhydromevalonate 5-phosphate => Isopentenyl phosphate. trans-Anhydromevalonate 5-phosphate <=> Isopentenyl phosphate + CO2 (R12895, EC 4.1.1.126). Catalysed by flavin prenyltransferase: KOX_26545, KOX_02355, KOX_01005.
* 1-Hydroxy-2-methyl-2-butenyl 4-diphosphate => Dimethylallyl diphosphate. Dimethylallyl diphosphate + 2 Oxidized ferredoxin + H2O <=> 1-Hydroxy-2-methyl-2-butenyl 4-diphosphate + 2 Reduced ferredoxin + 2 H+ (R08210, EC 1.17.7.4). Catalysed by 4-hydroxy-3-methylbut-2-en-1-yl diphosphate reductase: ispH.
* trans,trans-Farnesyl diphosphate => di-trans,poly-cis-Undecaprenyl diphosphate. trans,trans-Farnesyl diphosphate + 8 Isopentenyl diphosphate <=> di-trans,poly-cis-Undecaprenyl diphosphate + 8 Diphosphate (R06447, EC 2.5.1.31). Catalysed by undecaprenyl diphosphate synthase: KOX_11470.
* trans,trans-Farnesyl diphosphate => all-trans-Octaprenyl diphosphate. trans,trans-Farnesyl diphosphate + 5 Isopentenyl diphosphate <=> all-trans-Octaprenyl diphosphate + 5 Diphosphate (R09248, EC 2.5.1.90). Catalysed by octaprenyl-diphosphate synthase: KOX_03740.

Modules complete in this genome
* C10-C20 isoprenoid biosynthesis, bacteria (M00364)
* C5 isoprenoid biosynthesis, non-mevalonate pathway (M00096)
